EMBL GEMs Phascolarctobacterium succinatutens YIT 12067: Inorganic Ion Transport and Metabolism
Organism: Phascolarctobacterium succinatutens YIT 12067
21 reactions and 12 genes.
The model file names no subsystems; reactions are grouped by the subsystem or pathway that their identifiers have in BiGG, VMH, KEGG or MetaCyc, so a group may be only a fragment of its pathway.

- Calcium [cytosol] + Sodium [periplasm] <=> Sodium [cytosol] + Calcium [periplasm]. Calcium / sodium antiporter (1:1), encoded by WP_009145082.1.
- Cadmium [periplasm] => Cadmium [cytosol]. Cadmium (+2) transport in via permease (no H+), encoded by M5E81_RS07055.
- H+ [cytosol] + 2 Chloride [periplasm] => 2 Chloride [cytosol] + H+ [periplasm]. Chloride transport out via proton antiport (2:1) (periplasm), encoded by M5E81_RS02465.
- Cu2+ [periplasm] => Cu2+ [cytosol]. Copper transport in via permease (no H+), encoded by M5E81_RS07055.
- ATP [cytosol] + H2O [cytosol] + Fe-enterobactin [periplasm] => ADP [cytosol] + Fe-enterobactin [cytosol] + H+ [cytosol] + Phosphate [cytosol]. Fe-enterobactin transport via ABC system (periplasm) (EC 3.6.3.34), no gene assigned.
- FADH2 + 2 Fe-enterobactin => 2 Enterochelin + FAD + 2 Fe2+ + 2 H+ in the cytosol. Fe-enterobactin reduction (Fe(III)-unloading), no gene assigned.
- Enterochelin [periplasm] + H+ [periplasm] => H+ [cytosol] + Enterochelin [extracellular space]. Enterochelin transport (secretion periplasm), encoded by WP_009144973.1.
- 4 Fe2+ + 4 H+ + O2 => 4 Fe3+ + 2 H2O in the periplasm. Ferroxidase (EC 1.16.3.1), no gene assigned.
- 2 H+ [cytosol] + Magnesium [periplasm] <=> Magnesium [cytosol] + 2 H+ [periplasm]. Magnesium (Mg+2) transport in/out via proton antiport (periplasm), no gene assigned.
- ATP [cytosol] + H2O [cytosol] + Magnesium [periplasm] => ADP [cytosol] + H+ [cytosol] + Magnesium [cytosol] + Phosphate [cytosol]. Magnesium (Mg+2) ABC transporter (ubtake, periplasm) (EC 3.6.3.2), encoded by WP_009144783.1 or WP_040565430.1.
- Mn2+ [periplasm] => Mn2+ [cytosol]. Manganese transport in via permease (no H+), encoded by M5E81_RS07055.
- Nitrous oxide [periplasm] <=> Nitrous oxide [cytosol]. Nitrious oxide transport (diffusion), spontaneous (no gene).
- Ammonium [periplasm] <=> Ammonium [cytosol]. Ammonia reversible transport (periplasm), spontaneous (no gene).
- ATP [cytosol] + H2O [cytosol] + Nickel [periplasm] => ADP [cytosol] + H+ [cytosol] + Nickel [cytosol] + Phosphate [cytosol]. Nickel transport via ABC system (uptake, periplasm) (EC 3.6.3.24), encoded by WP_009146087.1 and WP_009146088.1 and WP_009146089.1.
- O2 [periplasm] <=> O2 [cytosol]. O2 transport via diffusion (periplasm), spontaneous (no gene).
- ATP [cytosol] + Co2+ [cytosol] + H2O [cytosol] => ADP [cytosol] + H+ [cytosol] + Phosphate [cytosol] + Co2+ [periplasm]. Cobalt (Co+2) ABC transporter (periplasm), no gene assigned.
- Co2+ [periplasm] => Co2+ [cytosol]. Cobalt transport in via permease (no H+), encoded by M5E81_RS07055.
- H+ [periplasm] + Potassium [periplasm] => H+ [cytosol] + Potassium [cytosol]. Potassium transport in via proton symport (periplasm), encoded by trkA.
- Potassium [cytosol] + H+ [periplasm] => H+ [cytosol] + Potassium [periplasm]. Potassium transport out via proton antiport (periplasm), encoded by WP_009146205.1.
- ATP [cytosol] + H2O [cytosol] + Zinc [cytosol] => ADP [cytosol] + H+ [cytosol] + Phosphate [cytosol] + Zinc [periplasm]. Zinc (Zn+2) ABC transporter, efflux (periplasm) (EC 3.6.3.5), encoded by WP_009144806.1.
- Zinc [periplasm] => Zinc [cytosol]. Zinc transport in via permease (no H+), encoded by M5E81_RS07055.

Genes: WP_009145082.1, M5E81_RS07055, M5E81_RS02465, WP_009144973.1, trkA, WP_009146205.1, WP_009144783.1, WP_040565430.1, WP_009146087.1, WP_009146088.1, WP_009146089.1, WP_009144806.1